One subsystem of S1SBMLmodel (Benjamin-Reyes-S/MitoCore-curation-workflow), a genome-scale metabolic model of Homo sapiens: 3 reactions and 4 genes.

1. G6PPer alpha-D-Glucose 6-phosphate + H2O --> alpha-D-Glucose + Orthophosphate, EC 3.1.3.9
   H2O + D-Glucose 6-phosphate -> Orthophosphate + D-Glucose  (cytosol)
   Genes: G6PC1
   KEGG R01788 Closed in the default model.

2. FBP beta-D-Fructose 1,6-bisphosphate + H2O --> beta-D-Fructose 6-phosphate + Orthophosphate, EC 3.1.3.11
   H2O + D-Fructose 1,6-bisphosphate -> Orthophosphate + D-Fructose 6-phosphate  (cytosol)
   Genes: FBP1 or FBP2
   KEGG R04780 Closed in the default model.

3. PEPCK GTP + oxaloacetate --> GDP + phosphoenolpyruvate + CO2, EC 4.1.1.32
   Oxaloacetate + GTP -> CO2 + Phosphoenolpyruvate + GDP  (cytosol)
   Genes: PCK1
   KEGG R00431

Genes: G6PC1, FBP1, FBP2, PCK1

Subsystem: Gluconeogenesis